One subsystem of KBase model GCF_000818035.1, a genome-scale metabolic model of Neisseria elongata subsp. glycolytica ATCC 29315: 14 reactions and 9 genes.
The model file names no subsystems; reactions are grouped by the subsystem or pathway that their identifiers have in BiGG, VMH, KEGG or MetaCyc, so a group may be only a fragment of its pathway.

reaction | equation | compartment | EC | gene rule | PMID
L-Tyrosine:2-oxoglutarate aminotransferase | 2-Oxoglutarate + L-Tyrosine <=> L-Glutamate + p-hydroxyphenylpyruvate | cytosol | 2.6.1.1, 2.6.1.5, 2.6.1.57 | NELON_RS07805 or NELON_RS02045 or NELON_RS07815 | -
chorismate pyruvate-lyase (4-hydroxybenzoate-forming) | Chorismate => Pyruvate + 4-Hydroxybenzoate | cytosol | 4.1.3.40 | NELON_RS06810 | -
solanesyl-diphosphate:4-hydroxybenzoate nonaprenyltransferase | 4-Hydroxybenzoate + Solanesyl diphosphate <=> PPi + H+ + Nonaprenyl-4-hydroxybenzoate | cytosol | 2.5.1.39 | NELON_RS03175 | -
all-trans-octaprenyl-diphosphate:4-hydroxybenzoate 3-octaprenyltransferase | 4-Hydroxybenzoate + Farnesylfarnesylgeraniol => PPi + H+ + 3-Octaprenyl-4-hydroxybenzoate | cytosol | 2.5.1.-, 2.5.1.39 | NELON_RS03175 | -
3-octaprenyl-4-hydroxybenzoate carboxy-lyase | H+ + 3-Octaprenyl-4-hydroxybenzoate => CO2 + 2-Octaprenylphenol | cytosol | 4.1.1.- | NELON_RS05595 or NELON_RS00480 | -
rxn03394 | NADPH + O2 + H+ + 2-Octaprenylphenol => H2O + NADP + 2-Octaprenyl-6-hydroxyphenol | cytosol | 1.14.13.- | NELON_RS03520 | -
S-adenosyl-L-methionine:3-(all-trans-octaprenyl)benzene-1,2-diol 2-O-methyltransferase | S-Adenosyl-L-methionine + 2-Octaprenyl-6-hydroxyphenol <=> S-Adenosyl-homocysteine + H+ + 2-Octaprenyl-6-methoxyphenol | cytosol | 2.1.1.222 | NELON_RS00850 | -
3-demethylubiquinone-9 3-o-methyltransferase | S-Adenosyl-L-methionine + 2-Octaprenyl-3-methyl-5-hydroxy-6-methoxy-1,4-benzoquinone <=> S-Adenosyl-homocysteine + H+ + Ubiquinone-8 | cytosol | 2.1.1.64 | NELON_RS00850 | -
Chorismate hydroxymutase | Chorismate => Isochorismate | cytosol | 5.4.4.2, 5.4.99.6 | - | -
(1R,6R)-6-hydroxy-2-succinylcyclohexa-2,4-diene-1-carboxylate hydrolyase (2-succinylbenzoate-forming) | SHCHC => H2O + Succinylbenzoate | cytosol | 4.2.1.113 | - | -
O-Succinylbenzoate:CoA ligase (AMP-forming) | ATP + CoA + Succinylbenzoate => PPi + AMP + H+ + Succinylbenzoyl-CoA | cytosol | 6.2.1.26 | - | -
O-Succinylbenzoyl-CoA 1,4-dihydroxy-2-naphthoate-lyase | Succinylbenzoyl-CoA => CoA + 1-4-Dihydroxy-2-naphthoate | cytosol | 4.1.3.36 | - | -
rxn03397_c0 | S-Adenosyl-L-methionine + 2-Octaprenyl-6-methoxy-1,4-benzoquinone => S-Adenosyl-homocysteine + H+ + 2-Octaprenyl-3-methyl-6-methoxy-1,4-benzoquinone | cytosol | 2.1.1.201 | - | -
2-Octaprenyl-3-methyl-6-methoxy-1,4-benzoquinone ,NADPH2:oxygen oxidoreductase | NADPH + O2 + H+ + 2-Octaprenyl-3-methyl-6-methoxy-1,4-benzoquinone => H2O + NADP + 2-Octaprenyl-3-methyl-5-hydroxy-6-methoxy-1,4-benzoquinone | cytosol | 1.14.13.- | - | -

Genes: NELON_RS00850, NELON_RS03175, NELON_RS07805, NELON_RS02045, NELON_RS07815, NELON_RS06810, NELON_RS05595, NELON_RS00480, NELON_RS03520

Subsystem: Ubiquinone and other terpenoid-quinone biosynthesis